Lactobacillus mucosae DSM 13345 (Tjmoutinho/Lactobacillus): Peptidoglycan biosynthesis
Organism: Limosilactobacillus mucosae DSM 13345
7 reactions and 5 genes.
The model file names no subsystems; reactions are grouped by the subsystem or pathway that their identifiers have in BiGG, VMH, KEGG or MetaCyc, so a group may be only a fragment of its pathway.

reaction | equation | compartment | EC | gene rule | PMID
UDP-N-acetylmuramoyl-L-alanyl-D-glutamate:L-lysine gamma-ligase (ADP-forming) | ATP + L-Lysine + UDP-N-acetylmuramoyl-L-alanyl-D-glutamate <=> ADP + Phosphate + H+ + UDP-N-acetylmuramoyl-L-alanyl-D-glutamyl-L-lysine | cytosol | 6.3.2.7 | 1423771_._3_._peg_._1835 | -
Undecaprenyl-diphosphate phosphohydrolase | H2O + Bactoprenyl diphosphate => Phosphate + 2 H+ + Undecaprenylphosphate | cytosol | 3.6.1.27 | 1423771_._3_._peg_._957 | -
UDPMurAc(oyl-L-Ala-D-gamma-Glu-L-Lys-D-Ala-D-Ala):undecaprenyl-phosphate phospho-N-acetylmuramoyl-pentapeptide-transferase | Undecaprenylphosphate + UDPMurAc(oyl-L-Ala-D-gamma-Glu-L-Lys-D-Ala-D-Ala) <=> UMP + MurAc(oyl-L-Ala-D-gamma-Glu-L-Lys-D-Ala-D-Ala)-diphospho- undecaprenol | cytosol | 2.7.8.13 | 1423771_._3_._peg_._364 | -
UDP-N-acetylmuramoyl-L-alanyl-gamma-D-glutamyl-meso-2,6-diaminopimeloyl-D-alanyl-D-alanine:undecaprenyl-phosphate phospho-N-acetylmuramoyl-pentapeptide-transferase | Undecaprenylphosphate + UDP-N-acetylmuramoyl-L-alanyl-D-glutamyl-6-carboxy-L-lysyl-D-alanyl- D-alanine <=> UMP + Undecaprenyl-diphospho-N-acetylmuramoyl-L-alanyl-D-glutamyl-meso-2-6-diaminopimeloyl-D-alanyl-D-alanine | cytosol | 2.7.8.13 | 1423771_._3_._peg_._364 | -
UDP-N-acetyl-D-glucosamine:undecaprenyl-diphospho-N-acetylmuramoyl-L-alanyl-gamma-D-glutamyl-meso-2,6-diaminopimeloyl-D-alanyl-D-alanine 4-beta-N-acetylglucosaminlytransferase | UDP-N-acetylglucosamine + Undecaprenyl-diphospho-N-acetylmuramoyl-L-alanyl-D-glutamyl-meso-2-6-diaminopimeloyl-D-alanyl-D-alanine <=> UDP + Undecaprenyl-diphospho-N-acetylmuramoyl--N-acetylglucosamine-L-ala-D-glu-meso-2-6-diaminopimeloyl-D-ala-D-ala | cytosol | 2.4.1.227 | 1423771_._3_._peg_._362 | -
UDP-N-acetyl-D-glucosamine:N-acetyl-alpha-D-muramyl(oyl-L-Ala-gamma-D-Glu-L-Lys-D-Ala-D-Ala)-diphosphoundecaprenol 4-beta-N-acetylglucosaminlytransferase | UDP-N-acetylglucosamine + MurAc(oyl-L-Ala-D-gamma-Glu-L-Lys-D-Ala-D-Ala)-diphospho- undecaprenol <=> UDP + Undecaprenyl-diphospho-N-acetylmuramoyl-(N-acetylglucosamine)-L-alanyl-gamma-D-glutamyl-L-lysyl-D-alanyl-D-alanine | cytosol | 2.4.1.227 | 1423771_._3_._peg_._362 | -
Undecaprenyl-diphospho-N-acetylmuramoyl-(N-acetylglucosamine)-L-alanyl-gamma-D-glutamyl-L-lysyl-D-alanyl-D-alanine:ammonia ligase (ADP-forming) | ATP + NH3 + Undecaprenyl-diphospho-N-acetylmuramoyl-(N-acetylglucosamine)-L-alanyl-gamma-D-glutamyl-L-lysyl-D-alanyl-D-alanine => ADP + Phosphate + H+ + Undecaprenyl-diphospho-N-acetylmuramoyl-(N-acetylglucosamine)-L-alanyl-D-isoglutaminyl-L-lysyl-D-alanyl-D-alanine | cytosol | 6.3.5.- | 1423771_._3_._peg_._1842 | -

Genes: 1423771_._3_._peg_._362, 1423771_._3_._peg_._364, 1423771_._3_._peg_._1835, 1423771_._3_._peg_._1842, 1423771_._3_._peg_._957